# Glycine, serine and threonine metabolism - Peribacillus sp. RS7
KEGG pathway perr00260
Organism: Peribacillus sp. RS7 (Prokaryotes > Bacteria > Bacilli > Peribacillus)
Projected from a reference pathway through KEGG orthologs, so not all of it need apply to this organism.
Only part of this genome's gene assignments is listed here.
Class: Metabolism > Amino acid metabolism

Serine is derived from 3-phospho-D-glycerate, an intermediate of glycolysis, and glycine is derived from serine. Threonine is an essential amino acid, which animals cannot synthesize. In bacteria and plants, threonine is derived from aspartate.

Glycine cleavage system (module M00621, partly present):
1) Glycine + Lipoylprotein => [Protein]-S8-aminomethyldihydrolipoyllysine + CO2. Reaction R03425.
2) [Protein]-S8-aminomethyldihydrolipoyllysine + Tetrahydrofolate <=> Dihydrolipoylprotein + 5,10-Methylenetetrahydrofolate + Ammonia (R04125, EC 2.1.2.10). Catalysed by glycine cleavage system T protein (aminomethyltransferase): gcvT (ACDZ29_00845).
3) Dihydrolipoylprotein => Lipoylprotein. Dihydrolipoylprotein + NAD+ <=> Lipoylprotein + NADH + H+ (R03815, EC 1.8.1.4). Catalysed by dihydrolipoyl dehydrogenase: lpdA (ACDZ29_00640), lpdA (ACDZ29_17970).
4) From the substrate of step 2: Glycine + Tetrahydrofolate => Ammonia + 5,10-Methylenetetrahydrofolate. Glycine + Tetrahydrofolate + NAD+ <=> 5,10-Methylenetetrahydrofolate + Ammonia + CO2 + NADH + H+ (R01221, EC 1.4.1.27). Catalysed by dihydrolipoyl dehydrogenase: lpdA; glycine cleavage system T protein (aminomethyltransferase): gcvT.

Further reactions:
- Sarcosine => Glycine. Sarcosine + H2O + Oxygen <=> Glycine + Formaldehyde + Hydrogen peroxide (R00610, EC 1.5.3.1). Catalysed by sarcosine oxidase: solA (ACDZ29_21240).
- L-Serine => Pyruvate. L-Serine <=> Pyruvate + Ammonia (R00220, EC 4.3.1.19). Catalysed by threonine dehydratase: ilvA (ACDZ29_26040).
- L-Threonine => 2-Oxobutanoate. L-Threonine <=> 2-Oxobutanoate + Ammonia (R00996, EC 4.3.1.19). Catalysed by threonine dehydratase: ilvA.
